A KEGG organism pathway
Organism: Methylomonas sp. DH-1 (Prokaryotes > Bacteria > other Gammaproteobacteria > Methylomonas)
Genes are placed on KEGG's reference pathway by orthology. The organism may not use every step.
Only part of this genome's gene assignments is listed here.

Genes
rnc (AYM39_06955): ribonuclease III [K03685; EC 3.1.26.3]
AYM39_18900: oligoribonuclease [K13288; EC 3.1.-.-]

Name of this pathway: Ribosome biogenesis in eukaryotes - Methylomonas sp. DH-1
KEGG pathway mdh03008
Class: Genetic Information Processing > Translation
